Glycolysis / Gluconeogenesis in an organism or community that the file does not name
Subsystem of unknown_taxon_SEED_model (freiburgermsu/CommScores), a genome-scale metabolic model of an organism or community that the file does not name. It holds 18 reactions and 69 genes.
The model file names no subsystems; reactions are grouped by the subsystem or pathway that their identifiers have in BiGG, VMH, KEGG or MetaCyc, so a group may be only a fragment of its pathway.

- ATP + Oxaloacetate => ADP + CO2 + Phosphoenolpyruvate in the cytosol. ATP oxaloacetate carboxy lyase transphosphorylatingphosphoenolpyruvate forming (EC 4.1.1.49), encoded by EL_S16_assembly.RAST.CDS.3126 or EL_S16_assembly.RAST.CDS.3126_mRNA.
- ADP + Phosphoenolpyruvate + H+ => ATP + Pyruvate in the cytosol. ATP pyruvate 2 O phosphotransferase (EC 2.7.1.40), encoded by EL_S16_assembly.RAST.CDS.247 or EL_S16_assembly.RAST.CDS.247_mRNA or EL_S16_assembly.RAST.CDS.59 or EL_S16_assembly.RAST.CDS.59_mRNA.
- NAD + L-Lactate <=> NADH + Pyruvate + H+ in the cytosol. (S)-Lactate:NAD+ oxidoreductase (EC 1.1.1.27), encoded by (EL_S16_assembly.RAST.CDS.2410 or EL_S16_assembly.RAST.CDS.2410_mRNA) or EL_S16_assembly.RAST.CDS.2410.
- Pyruvate + TPP + H+ => CO2 + 2-Hydroxyethyl-ThPP in the cytosol. pyruvate thiamin diphosphate acetaldehydetransferase decarboxylating (EC 1.2.4.1, 2.2.1.6, 4.1.1.1), encoded by (EL_S16_assembly.RAST.CDS.1993 or EL_S16_assembly.RAST.CDS.1993_mRNA) or (EL_S16_assembly.RAST.CDS.1959 or EL_S16_assembly.RAST.CDS.1959_mRNA or EL_S16_assembly.RAST.CDS.2343 or EL_S16_assembly.RAST.CDS.2343_mRNA or EL_S16_assembly.RAST.CDS.3362 or EL_S16_assembly.RAST.CDS.3362_mRNA) or (EL_S16_assembly.RAST.CDS.1958 or EL_S16_assembly.RAST.CDS.1958_mRNA or EL_S16_assembly.RAST.CDS.2342 or EL_S16_assembly.RAST.CDS.2342_mRNA or EL_S16_assembly.RAST.CDS.3360 or EL_S16_assembly.RAST.CDS.3360_mRNA or EL_S16_assembly.RAST.CDS.3361 or EL_S16_assembly.RAST.CDS.3361_mRNA).
- Lipoamide + 2-Hydroxyethyl-ThPP => TPP + S-Acetyldihydrolipoamide in the cytosol. 2-(alpha-Hydroxyethyl)thiamine diphosphate:lipoamide (EC 1.2.4.1), encoded by EL_S16_assembly.RAST.CDS.1993 or EL_S16_assembly.RAST.CDS.1993_mRNA.
- CoA + S-Acetyldihydrolipoamide => Acetyl-CoA + Dihydrolipoamide in the cytosol. acetyl-CoA:enzyme N6-(dihydrolipoyl)lysine S-acetyltransferase (EC 2.3.1.12), encoded by EL_S16_assembly.RAST.CDS.1994 or EL_S16_assembly.RAST.CDS.1994_mRNA.
- 2-Phospho-D-glycerate <=> H2O + Phosphoenolpyruvate in the cytosol. 2 phospho D glycerate hydro lyase phosphoenolpyruvate forming (EC 4.2.1.11), encoded by EL_S16_assembly.RAST.CDS.1416 or EL_S16_assembly.RAST.CDS.1416_mRNA.
- NAD + Phosphate + Glyceraldehyde3-phosphate <=> NADH + H+ + 1,3-Bisphospho-D-glycerate in the cytosol. D-Glyceraldehyde-3-phosphate:NAD+ oxidoreductase(phosphorylating) (EC 1.2.1.12, 1.2.1.59), encoded by EL_S16_assembly.RAST.CDS.140 or EL_S16_assembly.RAST.CDS.140_mRNA or EL_S16_assembly.RAST.CDS.3756 or EL_S16_assembly.RAST.CDS.3756_mRNA or EL_S16_assembly.RAST.CDS.3757 or EL_S16_assembly.RAST.CDS.3757_mRNA or EL_S16_assembly.RAST.CDS.3758 or EL_S16_assembly.RAST.CDS.3758_mRNA.
- ATP + 3-Phosphoglycerate <=> ADP + 1,3-Bisphospho-D-glycerate in the cytosol. ATP:3-phospho-D-glycerate 1-phosphotransferase (EC 2.7.2.3), encoded by EL_S16_assembly.RAST.CDS.2641 or EL_S16_assembly.RAST.CDS.2641_mRNA.
- Glyceraldehyde3-phosphate <=> Glycerone-phosphate in the cytosol. D glyceraldehyde 3 phosphate aldose ketose isomerase (EC 5.3.1.1), encoded by EL_S16_assembly.RAST.CDS.2899 or EL_S16_assembly.RAST.CDS.2899_mRNA.
- 2-Phospho-D-glycerate <=> 3-Phosphoglycerate in the cytosol. 2-Phospho-D-glycerate 2,3-phosphomutase (EC 5.4.2.1, 5.4.2.11, 5.4.2.12), encoded by (EL_S16_assembly.RAST.CDS.2445 or EL_S16_assembly.RAST.CDS.2445_mRNA or EL_S16_assembly.RAST.CDS.628 or EL_S16_assembly.RAST.CDS.628_mRNA) or (EL_S16_assembly.RAST.CDS.2445 or EL_S16_assembly.RAST.CDS.628) or (EL_S16_assembly.RAST.CDS.2403 or EL_S16_assembly.RAST.CDS.2403_mRNA).
- NAD + Ethanol <=> NADH + H+ + Acetaldehyde in the cytosol. Ethanol:NAD+ oxidoreductase (EC 1.1.1.1, 1.1.1.71), encoded by EL_S16_assembly.RAST.CDS.3258 or EL_S16_assembly.RAST.CDS.3258_mRNA or EL_S16_assembly.RAST.CDS.3333 or EL_S16_assembly.RAST.CDS.3333_mRNA or EL_S16_assembly.RAST.CDS.3676 or EL_S16_assembly.RAST.CDS.857 or EL_S16_assembly.RAST.CDS.956.
- H2O + NADP + Acetaldehyde => NADPH + Acetate + 2 H+ in the cytosol. Acetaldehyde:NADP+ oxidoreductase (EC 1.2.1.3, 1.2.1.4, 1.2.1.5), encoded by (EL_S16_assembly.RAST.CDS.3848 or EL_S16_assembly.RAST.CDS.3848_mRNA) and (EL_S16_assembly.RAST.CDS.3257 or EL_S16_assembly.RAST.CDS.3257_mRNA) and (EL_S16_assembly.RAST.CDS.2703 or EL_S16_assembly.RAST.CDS.2703_mRNA) and (EL_S16_assembly.RAST.CDS.3855 or EL_S16_assembly.RAST.CDS.3855_mRNA).
- ATP + CoA + Acetate => PPi + AMP + Acetyl-CoA + H+ in the cytosol. Acetate:CoA ligase (AMP-forming) (EC 6.2.1.1), encoded by EL_S16_assembly.RAST.CDS.1158 or EL_S16_assembly.RAST.CDS.1158_mRNA.
- D-glucose-6-phosphate => Glucose-1-phosphate in the cytosol. alpha-D-Glucose 1-phosphate 1,6-phosphomutase (EC 5.4.2.2, 5.4.2.5), encoded by EL_S16_assembly.RAST.CDS.4070 or EL_S16_assembly.RAST.CDS.4070_mRNA.
- D-Glucose <=> beta-D-Glucose in the cytosol. D glucose 1 epimerase (EC 5.1.3.3), encoded by EL_S16_assembly.RAST.CDS.626 or EL_S16_assembly.RAST.CDS.626_mRNA.
- ATP + ALPHA-D-GLUCOSE <=> ADP + H+ + 6-O-phosphonato-alpha-D-glucopyranose in the cytosol. ATP:alpha-D-glucose 6-phosphotransferase (EC 2.7.1.1, 2.7.1.2), encoded by EL_S16_assembly.RAST.CDS.1503 or EL_S16_assembly.RAST.CDS.1503_mRNA.
- 6-O-phosphonato-alpha-D-glucopyranose => Glucose-1-phosphate in the cytosol. phosphoglucose mutase (EC 5.4.2.2), encoded by EL_S16_assembly.RAST.CDS.4070 or EL_S16_assembly.RAST.CDS.4070_mRNA.

Genes: EL_S16_assembly.RAST.CDS.3126, EL_S16_assembly.RAST.CDS.3126_mRNA, EL_S16_assembly.RAST.CDS.1993, EL_S16_assembly.RAST.CDS.1993_mRNA, EL_S16_assembly.RAST.CDS.247, EL_S16_assembly.RAST.CDS.247_mRNA, EL_S16_assembly.RAST.CDS.59, EL_S16_assembly.RAST.CDS.59_mRNA, EL_S16_assembly.RAST.CDS.140, EL_S16_assembly.RAST.CDS.140_mRNA, EL_S16_assembly.RAST.CDS.3756, EL_S16_assembly.RAST.CDS.3756_mRNA, EL_S16_assembly.RAST.CDS.3757, EL_S16_assembly.RAST.CDS.3757_mRNA, EL_S16_assembly.RAST.CDS.3758, EL_S16_assembly.RAST.CDS.3758_mRNA, EL_S16_assembly.RAST.CDS.2410, EL_S16_assembly.RAST.CDS.2410_mRNA, EL_S16_assembly.RAST.CDS.2899, EL_S16_assembly.RAST.CDS.2899_mRNA, EL_S16_assembly.RAST.CDS.1994, EL_S16_assembly.RAST.CDS.1994_mRNA, EL_S16_assembly.RAST.CDS.2641, EL_S16_assembly.RAST.CDS.2641_mRNA, EL_S16_assembly.RAST.CDS.2445, EL_S16_assembly.RAST.CDS.2445_mRNA, EL_S16_assembly.RAST.CDS.628, EL_S16_assembly.RAST.CDS.628_mRNA, EL_S16_assembly.RAST.CDS.2403, EL_S16_assembly.RAST.CDS.2403_mRNA, EL_S16_assembly.RAST.CDS.3258, EL_S16_assembly.RAST.CDS.3258_mRNA, EL_S16_assembly.RAST.CDS.3333, EL_S16_assembly.RAST.CDS.3333_mRNA, EL_S16_assembly.RAST.CDS.3676, EL_S16_assembly.RAST.CDS.857, EL_S16_assembly.RAST.CDS.956, EL_S16_assembly.RAST.CDS.1959, EL_S16_assembly.RAST.CDS.1959_mRNA, EL_S16_assembly.RAST.CDS.2343, EL_S16_assembly.RAST.CDS.2343_mRNA, EL_S16_assembly.RAST.CDS.3362, EL_S16_assembly.RAST.CDS.3362_mRNA, EL_S16_assembly.RAST.CDS.1958, EL_S16_assembly.RAST.CDS.1958_mRNA, EL_S16_assembly.RAST.CDS.2342, EL_S16_assembly.RAST.CDS.2342_mRNA, EL_S16_assembly.RAST.CDS.3360, EL_S16_assembly.RAST.CDS.3360_mRNA, EL_S16_assembly.RAST.CDS.3361, EL_S16_assembly.RAST.CDS.3361_mRNA, EL_S16_assembly.RAST.CDS.1416, EL_S16_assembly.RAST.CDS.1416_mRNA, EL_S16_assembly.RAST.CDS.1158, EL_S16_assembly.RAST.CDS.1158_mRNA, EL_S16_assembly.RAST.CDS.4070, EL_S16_assembly.RAST.CDS.4070_mRNA, EL_S16_assembly.RAST.CDS.3848, EL_S16_assembly.RAST.CDS.3848_mRNA, EL_S16_assembly.RAST.CDS.3257, EL_S16_assembly.RAST.CDS.3257_mRNA, EL_S16_assembly.RAST.CDS.2703, EL_S16_assembly.RAST.CDS.2703_mRNA, EL_S16_assembly.RAST.CDS.3855, EL_S16_assembly.RAST.CDS.3855_mRNA, EL_S16_assembly.RAST.CDS.626, EL_S16_assembly.RAST.CDS.626_mRNA, EL_S16_assembly.RAST.CDS.1503, EL_S16_assembly.RAST.CDS.1503_mRNA